A KEGG organism pathway
Organism: Klebsiella pneumoniae PMK1 (Prokaryotes > Bacteria > Enterobacteria > Klebsiella)
The steps and any description are KEGG's general ones. This genome's genes are matched to them by orthology.

Reaction sequence 1 (genes listed for only part of it)
(1) D-Glucose 1-phosphate => dTDP-glucose. dTTP + D-Glucose 1-phosphate <=> Diphosphate + dTDP-glucose (R02328, EC 2.7.7.24). Catalysed by glucose-1-phosphate thymidylyltransferase: rmlA2 (PMK1_01776).
(2) dTDP-glucose => dTDP-4-oxo-6-deoxy-D-glucose. dTDP-glucose <=> dTDP-4-oxo-6-deoxy-D-glucose + H2O (R06513, EC 4.2.1.46). Catalysed by dTDP-glucose 4,6-dehydratase: rffG (PMK1_01775).
(3) dTDP-4-oxo-6-deoxy-D-glucose => dTDP-4-dehydro-beta-L-rhamnose. Reaction R06514. No gene is listed for this step.
(4) dTDP-4-dehydro-beta-L-rhamnose => dTDP-L-rhamnose. Reaction R02777. No gene is listed for this step.

The pathway described above: Polyketide sugar unit biosynthesis - Klebsiella pneumoniae PMK1
KEGG pathway kpx00523
Class: Metabolism > Metabolism of terpenoids and polyketides
